NADH to fumarate electron transfer in Bifidobacterium animalis
Subsystem of YL2 (AGStecher/OMM12-Resource), a genome-scale metabolic model of Bifidobacterium animalis. It holds 6 reactions and 1 gene.

- Fumarate + Menaquinol 8 => Succinate + Menaquinone 8 in the cytosol. fumarate reductase (EC 1.3.5.1), encoded by QQQ89984_1.
- Succinate + Ubiquinone-8 => Fumarate + Ubiquinol-8 in the cytosol. fumarate reductase complex (i.e. FRD, involved in anaerobic respiration, repressed in aerobic respiration) (EC 1.3.5.1), encoded by QQQ89984_1.
- Fumarate + 2-Demethylmenaquinol 8 => Succinate + 2-Demethylmenaquinone 8 in the cytosol. fumarate reductase (EC 1.3.5.1), encoded by QQQ89984_1.
- Succinate + Ubiquinone-6 => Fumarate + Ubiquinol-6 in the cytosol. Succinic dehydrogenase (EC 1.3.5.1), encoded by QQQ89984_1.
- Fumarate [cytosol] + mql7 [extracellular space] <=> Succinate [cytosol] + Menaquinone 7 [extracellular space]. succinate dehydrogenase (menaquinol 7:0 proton) (EC 1.3.5.1), encoded by QQQ89984_1.
- Fumarate [cytosol] + methymenaquinol 7 [extracellular space] => Succinate [cytosol] + methylmenaquinone 7 [extracellular space]. succinate dehydrogenase (methylmenaquinol 7: 0proton) (EC 1.3.5.1), encoded by QQQ89984_1.